One subsystem of 1602169.0 (lanl/friendlyNets), a genome-scale metabolic model of Prevotella pectinovora: 5 reactions and 5 genes.
The model file names no subsystems; reactions are grouped by the subsystem or pathway that their identifiers have in BiGG, VMH, KEGG or MetaCyc, so a group may be only a fragment of its pathway.

- D-Tagatose 6-phosphate + ATP → D-Tagatose 1,6-biphosphate + ADP + H+ in the cytosol. ATP:D-tagatose-6-phosphate 1-phosphotransferase (EC 2.7.1.11, 2.7.1.144, 2.7.1.56), encoded by KIP64603.1.
- UDP-glucose ⇌ UDP-galactose in the cytosol. UDPglucose 4-epimerase (EC 5.1.3.2), encoded by KIP62760.1.
- UDP-galactose ⇌ UDP-D-galacto-1,4-furanose in the cytosol. UDP-D-galactopyranose furanomutase (EC 5.4.99.9), encoded by KIP63322.1.
- Dulcose + Protein N-pros-phosphohistidine ⇌ Protein histidine + Galactitol 1-phosphate in the cytosol. Protein-N(pai)-phosphohistidine:sugar N(pai)-phosphotransferase (EC 2.7.1.69), encoded by KIP64966.1.
- ATP + Galactose → D-Galactose 1-phosphate + ADP + H+ in the cytosol. ATP:D-galactose 1-phosphotransferase (EC 2.7.1.6), encoded by KIP62769.1.

Genes: KIP64603.1, KIP62760.1, KIP63322.1, KIP64966.1, KIP62769.1

Subsystem: Galactose metabolism